One subsystem of 2702.451 (emmamglass/bacterialvaginosis_interactions), a genome-scale metabolic model of Gardnerella vaginalis: 8 reactions and 6 genes.
The model file names no subsystems; reactions are grouped by the subsystem or pathway that their identifiers have in BiGG, VMH, KEGG or MetaCyc, so a group may be only a fragment of its pathway.
The model names genes by KEGG entries, such as gva:HMPREF0424_0240. These are probably homologs, not this organism's own genes.

1. UDP-N-acetylmuramate:NADP+ oxidoreductase, EC 1.1.1.158, 1.3.1.98
   UDP-MurNAc + NADP <=> NADPH + H+ + UDP-N-acetylglucosamine enolpyruvate  (cytosol)
   Genes: gva:HMPREF0424_0240

2. UDP-N-acetylmuramate:NADP+ oxidoreductase, EC 1.1.1.158, 1.3.1.98
   UDP-MurNAc + NAD <=> NADH + H+ + UDP-N-acetylglucosamine enolpyruvate  (cytosol)
   Genes: gva:HMPREF0424_0240

3. chitobiose N-acetylglucosaminohydrolase, EC 3.2.1.52
   Chitobiose + H2O <=> 2 N-Acetyl-beta-D-glucosamine  (cytosol)
   Genes: vig:BKP57_05100

4. Phosphoglucosamine Mutase, EC 5.4.2.10
   D-Glucosamine phosphate <=> D-Glucosamine1-phosphate  (cytosol)
   Genes: gva:HMPREF0424_1148

5. Glucosamine-1-Phosphate N-Acetyltransferase, EC 2.3.1.157
   D-Glucosamine1-phosphate + Acetyl-CoA => CoA + H+ + N-Acetyl-D-glucosamine1-phosphate  (cytosol)
   Genes: gva:HMPREF0424_1013

6. Udp-N-Acetylglucosamine Diphosphorylase, EC 2.7.7.23
   N-Acetyl-D-glucosamine1-phosphate + UTP <=> PPi + UDP-N-acetylglucosamine  (cytosol)
   Genes: gva:HMPREF0424_1013

7. Phosphoenolpyruvate:Udp-N-Acetyl-D-Glucosamine 1-Carboxyvinyl-Transferase, EC 2.5.1.7
   UDP-N-acetylglucosamine + Phosphoenolpyruvate => UDP-N-acetylglucosamine enolpyruvate + Phosphate  (cytosol)
   Genes: bcv:Bcav_3260 or gva:HMPREF0424_0206

8. UDP-N-acetyl-D-glucosamine 2-epimerase, EC 5.1.3.14
   UDP-N-acetylglucosamine <=> UDP-N-acetyl-D-mannosamine  (cytosol)

Subsystem: Amino sugar and nucleotide sugar metabolism